Methanosaeta_concilii_constrained_20150305.1_ADP_reaction_Biomass_ATP_ECHH_removed (SystemsBioinformatics/pub-data): Cell Envelope Biosynthesis
Organism: Methanothrix soehngenii
11 reactions and 14 genes.
The model file names no subsystems; reactions are grouped by the subsystem or pathway that their identifiers have in BiGG, VMH, KEGG or MetaCyc, so a group may be only a fragment of its pathway.

reaction | equation | compartment | EC | gene rule | PMID
UTP-glucose-1-phosphate uridylyltransferase (irreversible) | D-Glucose 1-phosphate + H+ + UTP → Diphosphate + UDPglucose | cytosol | 2.7.7.64, 2.7.7.9 | - | -
glutamine-fructose-6-phosphate transaminase | D-Fructose 6-phosphate + L-Glutamine → L-Glutamate + D-Glucosamine 6-phosphate | cytosol | 2.6.1.16 | SA1959 | -
phosphoglucosamine mutase | D-Glucosamine 1-phosphate ⇌ D-Glucosamine 6-phosphate | cytosol | 5.4.2.10 | SA1965 | -
myo-inositol 1-phosphatase | H2O + 1D-myo-Inositol 1-phosphate → Phosphate + myo-Inositol | cytosol | 3.1.3.25 | SA0958 | -
dTDPglucose 4,6-dehydratase | dTDPglucose → H2O + dTDP-4-dehydro-6-deoxy-D-glucose | cytosol | 4.2.1.46 | (Rv3784) or (Rv3468c) or (Rv3464) | -
dTDP-4-dehydrorhamnose 3,5-epimerase | dTDP-4-dehydro-6-deoxy-D-glucose → dTDP-4-dehydro-6-deoxy-L-mannose | cytosol | 5.1.3.13 | Rv3465 | -
dTDP-4-dehydrorhamnose reductase | NADPH + H+ + dTDP-4-dehydro-6-deoxy-L-mannose → dTDP-L-rhamnose + NADP+ | cytosol | 1.1.1.133 | Rv3266c | -
glucosamine-1-phosphate N-acetyltransferase | Acetyl-CoA + D-Glucosamine 1-phosphate → H+ + CoA + N-Acetyl-D-glucosamine 1-phosphate | cytosol | 2.3.1.157 | SA0457 | -
UDP-N-acetylglucosamine diphosphorylase | UTP + H+ + N-Acetyl-D-glucosamine 1-phosphate → Diphosphate + UDP-N-acetyl-D-glucosamine | cytosol | 2.7.7.23 | (SA1974) or (SA0457) | -
UDP-N-acetylglucosamine 2-epimerase | UDP-N-acetyl-D-glucosamine ⇌ UDP-N-acetyl-D-mannosamine | cytosol | 5.1.3.14 | (SA1913) or (SA0150 or SA0159) | -
UDP-N-acetyl-D-mannosamine oxidoreductase | H2O + UDP-N-acetyl-D-mannosamine + 2 NAD+ → 3 H+ + UDP-N-acetyl-D-mannosaminouronate + 2 NADH | cytosol | 1.1.1.336 | b3787 | -

Genes: b3787, Rv3266c, SA1974, SA0457, SA1913, SA0150, SA0159, SA1959, Rv3465, SA0958, Rv3784, Rv3468c, Rv3464, SA1965